One subsystem of AGORA2 Campylobacter coli 2553, a genome-scale metabolic model of Campylobacter coli 2553, version 2.01: 29 reactions and 32 genes.

- 1-Pyrroline-4-hydroxy-2-carboxylate + H2O + H+ <-> 2,5-Dioxopentanoate + Ammonium in the cytosol. 1-Pyrroline-4-hydroxy-2-carboxylate aminohydrolase (decyclizing) (EC 3.5.4.22), encoded by CCO106_RS01140. MetaNetX MNXR93752.
- 5-Deoxyadenosine + H2O -> 5-deoxyribose + Adenine in the cytosol. 5-deoxyadenosine nuclosidase, no gene assigned.
- N-acetyl-L-glutamate(2-) + ATP -> N-acetyl-L-gamma-glutamyl phosphate(3-) + ADP in the cytosol. acetylglutamate kinase (EC 2.7.2.8), encoded by 887316.3.879_2.peg. MetaNetX MNXR382.
- N(2)-acetyl-L-ornithine + Carbamoyl phosphate -> N-Acetyl-L-citrulline + phosphate in the cytosol. N-acetylornithine carbamoyltransferase (EC 2.1.3.9), encoded by CCO106_RS05120 or WP_002790241.1. MetaNetX MNXR8742.
- N(2)-acetyl-L-ornithine + 2-Oxoglutarate <-> 2-acetamido-5-oxopentanoate + L-glutamate in the cytosol. acetylornithine transaminase (EC 2.6.1.11), encoded by 887316.3.878_7.peg. MetaNetX MNXR30610.
- ATP + L-glutamate -> ADP + L-Glutamate 5-phosphate in the cytosol. glutamate 5-kinase (EC 2.7.2.11), encoded by 887316.3.1446.peg. MetaNetX MNXR32778.
- L-Glutamate 5-phosphate + H+ + NADPH <-> L-Glutamate 5-semialdehyde + NADP+ + phosphate in the cytosol. Glutamate-5-semialdehyde dehydrogenase, reversible (EC 1.2.1.41), encoded by 887316.3.603.peg. MetaNetX MNXR2454.
- S-Adenosyl-L-methionine + H+ -> S-Adenosylmethioninamine + CO2 in the cytosol. Adenosylmethionine Decarboxylase (EC 4.1.1.50), no gene assigned. Rhea 15984; KEGG R00178; MetaNetX MNXR95455.
- Allophanate + H2O + 3 H+ -> 2 CO2 + 2 Ammonium in the cytosol. allophanate hydrolase (EC 3.5.1.54), encoded by (FOC43_RS08495 or pxpB) or (CCO106_RS03750 and CCO106_RS03745). MetaNetX MNXR81667.
- 4-Guanidinobutanamide + H2O -> 4-Guanidinobutanoate + Ammonium in the cytosol. amidase (EC 3.5.1.4), encoded by CCO106_RS03270. MetaNetX MNXR81677.
- 4-Aminobutanoate + L-arginine <-> 4-Guanidinobutanoate + Ornithine in the cytosol. L-Arginine:glycine amidinotransferase, encoded by CCO106_RS04430 or FOC43_RS06105.
- H2O + 2-Phenylacetamide -> Ammonium + phenylacetate in the cytosol. amidase (EC 3.5.1.4), encoded by CCO106_RS03270. MetaNetX MNXR81678.
- Acetamide + H2O -> Acetate + Ammonium in the cytosol. amidase (EC 3.5.1.4), encoded by CCO106_RS03270. MetaNetX MNXR81680.
- Acrylamide + H2O -> acrylate + Ammonium in the cytosol. amidase (EC 3.5.1.4), encoded by CCO106_RS03270. MetaNetX MNXR81681.
- L-arginine + H+ -> agmatinium(2+) + CO2 in the cytosol. arginine decarboxylase (EC 4.1.1.19), encoded by CCO106_RS03010 or speA. MetaNetX MNXR778.
- agmatinium(2+) + H2O -> N-Carbamoylputrescine + Ammonium in the cytosol. Agmantine deiminase (EC 3.5.3.12), encoded by CCO106_RS03280. MetaNetX MNXR81576.
- creatinine + H2O + H+ <-> N-Methylhydantoin + Ammonium in the cytosol. Creatinine iminohydrolase, encoded by ribA or CCO106_RS00810 or CCO106_RS07700.
- 2-Oxoglutarate + erythro-4-hydroxy-L-glutamate(1-) -> 4-hydroxy-2-oxoglutarate(2-) + L-glutamate in the cytosol. L-Erythro-4-Hydroxyglutamate:2-Oxoglutarate Aminotransferase (EC 2.6.1.1), encoded by WP_002790449.1 or CCO106_RS03000 or CCO106_RS01495 or WP_002790597.1. MetaNetX MNXR33771.
- gamma-glutamyl-gamma-butyraldehyde + H2O + NADP+ <-> gamma-glutamyl-gamma aminobutyric acid + 2 H+ + NADPH in the cytosol. gamma-glutamyl-gamma aminobutyric acid dehydrogenase (EC 1.2.1.-), encoded by FOC43_RS02545 or CCO106_RS05530. MetaNetX MNXR2598.
- gamma-glutamyl-gamma-butyraldehyde + H2O + NAD+ <-> gamma-glutamyl-gamma aminobutyric acid + 2 H+ + NADH in the cytosol. Gamma-glutamyl-gamma aminobutyric acid dehydrogenase, NAD (EC 1.2.1.-), encoded by FOC43_RS02545 or CCO106_RS05530. MetaNetX MNXR85589.
- ATP + Reduced glutathione + Spermidine -> ADP + Glutathionylspermidine + H+ + phosphate in the cytosol. Glutathionylspermidine synthetase (EC 6.3.1.8), encoded by WP_002789676.1. MetaNetX MNXR2823.
- S-Adenosyl-L-methionine + [Myeline basic protein] L-arginine <-> S-Adenosyl-L-homocysteine + H+ + [Myeline basic protein] N(omega)-methyl-L-arginine in the cytosol. S-Adenosyl-L-methionine:[myelin-basic-protein]-arginine N-omega methyltransferase, encoded by FOC43_RS04910.
- 5-Methylthioadenosine + H2O -> 5-Methylthio-D-ribose + Adenine in the cytosol. methylthioadenosine nucleosidase (EC 3.2.2.16), no gene assigned. MetaNetX MNXR3638.
- NADP+ + L-proline <-> 1-Pyrroline-5-carboxylate + 2 H+ + NADPH in the cytosol. L-ProlineNADP+ 5-oxidoreductase (EC 1.5.1.2), encoded by CCO106_RS02290 or WP_002780246.1. MetaNetX MNXR7299.
- NAD+ + L-proline -> 1-Pyrroline-5-carboxylate + 2 H+ + NADH in the cytosol. L-ProlineNAD+ 5-Oxidoreductase (EC 1.5.1.2, 1.5.99.8), encoded by CCO106_RS02290 or WP_002780246.1. Rhea 14108; KEGG R01248; MetaNetX MNXR102303.
- FAD + L-proline -> 1-Pyrroline-5-carboxylate + FADH2 + H+ in the cytosol. Proline Dehydrogenase (EC 1.5.-.-, 1.5.99.8), encoded by CCO106_RS04805. KEGG R10507; MetaNetX MNXR103187.
- trans-4-hydroxy-L-proline + FAD <-> L-1-Pyrroline-3-hydroxy-5-carboxylate + FADH2 + H+ in the cytosol. Proline dehydrogenase (trans-4-Hydroxy-L-proline) (EC 1.5.99.8), encoded by CCO106_RS04805. MetaNetX MNXR85051.
- Putrescine + Spermidine <-> trimethylenediaminium + Homospermidine in the cytosol. Spermidine:putrescine 4-aminobutyltransferase, encoded by FOC43_RS07320.
- H2O + 2 H+ + Urea -> CO2 + 2 Ammonium in the cytosol. urease (EC 3.5.1.5), encoded by CCO106_RS03270. MetaNetX MNXR84402.

Subsystem: Arginine and proline metabolism